867076.0 (lanl/friendlyNets): Fatty acid biosynthesis
Organism: Paenibacillus sp. IHB B 3084
31 reactions and 18 genes.
The model file names no subsystems; reactions are grouped by the subsystem or pathway that their identifiers have in BiGG, VMH, KEGG or MetaCyc, so a group may be only a fragment of its pathway.

1. (3R)-3-Hydroxybutanoyl-[acyl-carrier-protein] hydro-lyase (rxn05334_c0), EC 2.3.1.85, 2.3.1.86, 4.2.1.58
   (R)-3-Hydroxyoctanoyl-[acyl-carrier protein] ⇌ (2E)-Octenoyl-[acp] + H2O  (cytosol)
   Genes: WP_134911709.1 or WP_013312312.1

2. Octanoyl-[acyl-carrier protein]:malonyl-CoA C-acyltransferase(decarboxylating, oxoacyl- and enoyl-reducing) (rxn05325_c0), EC 1.3.1.9, 2.3.1.86
   NADH + H+ + (2E)-Octenoyl-[acp] → Octanoyl-ACP + NAD  (cytosol)
   Genes: WP_044646065.1

3. Octanoyl-[acyl-carrier protein]:malonyl-[acyl-carrier-protein] C-acyltransferase (decarboxylating) (rxn05343_c0), EC 2.3.1.179, 2.3.1.180, 2.3.1.41
   Octanoyl-ACP + Malonyl-acyl-carrierprotein- → CO2 + 3-oxodecanoyl-acp + ACP  (cytosol)
   Genes: WP_134910199.1 or WP_134911710.1 or WP_134910288.1

4. (3R)-3-Hydroxydecanoyl-[acyl-carrier-protein]:NADP+ oxidoreductase (rxn05338_c0), EC 1.1.1.100, 2.3.1.85, 2.3.1.86
   (R)-3-Hydroxydecanoyl-[acyl-carrier protein] + NADP ⇌ 3-oxodecanoyl-acp + NADPH + H+  (cytosol)
   Genes: WP_044644900.1

5. Malonyl-CoA:[acyl-carrier-protein] S-malonyltransferase (rxn05465_c0), EC 2.3.1.39, 2.3.1.85, 2.3.1.86
   H+ + Malonyl-CoA + ACP ⇌ CoA + Malonyl-acyl-carrierprotein-  (cytosol)
   Genes: WP_007429985.1 or WP_223264392.1 or WP_134910200.1 or WP_134914793.1

6. butyryl-[acyl-carrier protein]:malonyl-[acyl-carrier-protein] C-acyltransferase (decarboxylating) (rxn05346_c0), EC 2.3.1.179, 2.3.1.180, 2.3.1.41
   Butyryl-ACP + Malonyl-acyl-carrierprotein- → 3-Oxohexanoyl-[acp] + CO2 + ACP  (cytosol)
   Genes: WP_134910199.1 or WP_134911710.1 or WP_134910288.1

7. (3R)-3-Hydroxyhexanoyl-[acyl-carrier-protein]:NADP+ oxidoreductase (rxn05337_c0), EC 1.1.1.100, 2.3.1.85, 2.3.1.86
   D-3-Hydroxyhexanoyl-[acp] + NADP ⇌ NADPH + 3-Oxohexanoyl-[acp]  (cytosol)
   Genes: WP_044644900.1

8. acetyl-CoA:[acyl-carrier-protein] S-acetyltransferase (rxn05349_c0), EC 2.3.1.179, 2.3.1.180, 2.3.1.38
   Acetyl-CoA + ACP ⇌ CoA + Acetyl-ACP  (cytosol)
   Genes: WP_007429985.1

9. Acyl-[acyl-carrier-protein]:malonyl-[acyl-carrier-protein] C-acyltransferase (decarboxylating) (rxn05347_c0), EC 2.3.1.179, 2.3.1.180, 2.3.1.41
   Acetyl-ACP + Malonyl-acyl-carrierprotein- → CO2 + Acetoacetyl-ACP + ACP  (cytosol)
   Genes: WP_134910199.1 or WP_134911710.1 or WP_134910288.1

10. (3R)-3-Hydroxybutanoyl-[acyl-carrier protein]:NADP+ oxidoreductase (rxn05339_c0), EC 1.1.1.100, 2.3.1.85, 2.3.1.86
   NADP + (R)-3-Hydroxybutanoyl-[acyl-carrier protein] ⇌ NADPH + Acetoacetyl-ACP  (cytosol)
   Genes: WP_044644900.1

11. hexanoyl-[acyl-carrier protein]:malonyl-[acyl-carrier-protein] C-acyltransferase (decarboxylating) (rxn05350_c0), EC 2.3.1.179, 2.3.1.180, 2.3.1.41
   Hexanoyl-ACP + H+ + Malonyl-acyl-carrierprotein- → 3-oxooctanoyl-acp + CO2 + ACP  (cytosol)
   Genes: WP_134910199.1 or WP_134911710.1 or WP_134910288.1

12. (3R)-3-Hydroxyoctanoyl-[acyl-carrier-protein]:NADP+ oxidoreductase (rxn05341_c0), EC 1.1.1.100, 2.3.1.85, 2.3.1.86
   NADP + (R)-3-Hydroxyoctanoyl-[acyl-carrier protein] ⇌ NADPH + H+ + 3-oxooctanoyl-acp  (cytosol)
   Genes: WP_044644900.1

13. FabH (rxn08766_c0), EC 2.3.1.180
   Acetyl-CoA + Malonyl-acyl-carrierprotein- → Acetoacetyl-ACP + CoA + CO2  (cytosol)
   Genes: WP_134911421.1 or WP_044644902.1 or WP_134913524.1 or WP_134911191.1

14. Decanoyl-[acyl-carrier protein]:malonyl-[acyl-carrier-protein] C-acyltransferase (decarboxylating) (rxn05348_c0), EC 2.3.1.179, 2.3.1.180, 2.3.1.41
   Decanoyl-ACP + Malonyl-acyl-carrierprotein- → 3-oxododecanoyl-acp + CO2 + ACP  (cytosol)
   Genes: WP_134910199.1 or WP_134911710.1 or WP_134910288.1

15. (3R)-3-Hydroxydodecanoyl-[acyl-carrier-protein]:NADP+ oxidoreductase (rxn05340_c0), EC 1.1.1.100, 2.3.1.85, 2.3.1.86
   D-3-Hydroxydodecanoyl-[acp] + NADP ⇌ NADPH + 3-oxododecanoyl-acp  (cytosol)
   Genes: WP_044644900.1

16. dodecanoyl-[acyl-carrier-protein]:malonyl-[acyl-carrier-protein] C-acyltransferase (decarboxylating) (rxn05345_c0), EC 2.3.1.179, 2.3.1.180, 2.3.1.41
   Dodecanoyl-ACP + Malonyl-acyl-carrierprotein- → 3-oxotetradecanoyl-acp + CO2 + ACP  (cytosol)
   Genes: WP_134910199.1 or WP_134911710.1 or WP_134910288.1

17. (3R)-3-Hydroxytetradecanoyl-[acyl-carrier-protein]:NADP+ oxidoreductase (rxn05342_c0), EC 1.1.1.100, 2.3.1.85, 2.3.1.86
   NADP + HMA ⇌ NADPH + 3-oxotetradecanoyl-acp  (cytosol)
   Genes: WP_044644900.1

18. Tetradecanoyl-[acyl-carrier protein]:malonyl-[acyl-carrier-protein] C-acyltransferase (decarboxylating) (rxn05344_c0), EC 2.3.1.179, 2.3.1.180, 2.3.1.41
   Myristoyl-ACP + Malonyl-acyl-carrierprotein- → CO2 + 3-oxohexadecanoyl-acp + ACP  (cytosol)
   Genes: WP_134910199.1 or WP_134911710.1 or WP_134910288.1

19. (3R)-3-Hydroxypalmitoyl-[acyl-carrier-protein]:NADP+ oxidoreductase (rxn05336_c0), EC 1.1.1.100, 2.3.1.85, 2.3.1.86
   R-3-hydroxypalmitoyl-acyl-carrierprotein- + NADP ⇌ 3-oxohexadecanoyl-acp + NADPH  (cytosol)
   Genes: WP_044644900.1

20. (3R)-3-Hydroxybutanoyl-[acyl-carrier-protein] hydro-lyase (rxn05329_c0), EC 4.2.1.58
   (R)-3-Hydroxybutanoyl-[acyl-carrier protein] ⇌ But-2-enoyl-[acyl-carrier protein] + H2O  (cytosol)
   Genes: WP_134911709.1 or WP_013312312.1

21. Butyryl-[acyl-carrier protein]:malonyl-CoA C-acyltransferase(decarboxylating, oxoacyl- and enoyl-reducing) (rxn05322_c0), EC 1.3.1.9, 2.3.1.86
   NADH + 2 H+ + But-2-enoyl-[acyl-carrier protein] → NAD + Butyryl-ACP  (cytosol)
   Genes: WP_044646065.1

22. (3R)-3-Hydroxypalmitoyl-[acyl-carrier-protein] hydro-lyase (rxn05335_c0), EC 2.3.1.85, 2.3.1.86, 4.2.1.59
   HMA ⇌ (2E)-Tetradecenoyl-[acp] + H2O  (cytosol)
   Genes: WP_134911709.1 or WP_013312312.1

23. Tetradecanoyl-[acyl-carrier protein]:malonyl-CoA C-acyltransferase(decarboxylating, oxoacyl- and enoyl-reducing) (rxn05323_c0), EC 1.3.1.9, 2.3.1.86
   NADH + 2 H+ + (2E)-Tetradecenoyl-[acp] → NAD + Myristoyl-ACP  (cytosol)
   Genes: WP_044646065.1

24. Decanoyl-[acyl-carrier protein]:malonyl-CoA C-acyltransferase(decarboxylating, oxoacyl- and enoyl-reducing) (rxn05327_c0), EC 1.3.1.9, 2.3.1.86
   (2E)-Decenoyl-[acp] + NADH + 2 H+ → NAD + Decanoyl-ACP  (cytosol)
   Genes: WP_044646065.1

25. (3R)-3-Hydroxybutanoyl-[acyl-carrier-protein] hydro-lyase (rxn05330_c0), EC 2.3.1.85, 2.3.1.86, 4.2.1.58
   D-3-Hydroxyhexanoyl-[acp] ⇌ (2E)-Hexenoyl-[acp] + H2O  (cytosol)
   Genes: WP_134911709.1 or WP_013312312.1

26. Hexanoyl-[acyl-carrier protein]:malonyl-CoA C-acyltransferase(decarboxylating, oxoacyl- and enoyl-reducing) (rxn05326_c0), EC 1.3.1.9, 2.3.1.86
   NADH + H+ + (2E)-Hexenoyl-[acp] → NAD + Hexanoyl-ACP  (cytosol)
   Genes: WP_044646065.1

27. Palmitate:CoA ligase (AMP-forming) (rxn00947_c0), EC 6.2.1.3
   ATP + CoA + Palmitate → Palmitoyl-CoA + PPi + AMP + H+  (cytosol)
   Genes: WP_134911713.1

28. (3R)-3-Hydroxybutanoyl-[acyl-carrier-protein] hydro-lyase (rxn05331_c0), EC 2.3.1.85, 2.3.1.86, 4.2.1.58
   D-3-Hydroxydodecanoyl-[acp] ⇌ H2O + (2E)-Dodecenoyl-[acp]  (cytosol)
   Genes: WP_134911709.1 or WP_013312312.1

29. Dodecanoyl-[acyl-carrier protein]:malonyl-CoA C-acyltransferase(decarboxylating, oxoacyl- and enoyl-reducing) (rxn05324_c0), EC 1.3.1.9, 2.3.1.86
   (2E)-Dodecenoyl-[acp] + NADH + 2 H+ → Dodecanoyl-ACP + NAD  (cytosol)
   Genes: WP_044646065.1

30. Acetyl-CoA:carbon-dioxide ligase (ADP-forming) (rxn00533_c0), EC 6.4.1.2
   ATP + Acetyl-CoA + H2CO3 → ADP + Phosphate + H+ + Malonyl-CoA  (cytosol)
   Genes: WP_134910427.1 or WP_134910428.1

31. Hexadecanoyl-[acyl-carrier protein]:malonyl-CoA C-acyltransferase(decarboxylating, oxoacyl- and enoyl-reducing) (rxn05328_c0), EC 1.3.1.9, 2.3.1.86
   (2E)-Hexadecenoyl-[acp] + NADH + H+ → NAD + hexadecanoyl-acp  (cytosol)
   Genes: WP_044646065.1

Genes: WP_134911709.1, WP_013312312.1, WP_134910199.1, WP_134911710.1, WP_134910288.1, WP_044646065.1, WP_134911421.1, WP_044644902.1, WP_134913524.1, WP_134911191.1, WP_044644900.1, WP_007429985.1, WP_223264392.1, WP_134910200.1, WP_134914793.1, WP_134911713.1, WP_134910427.1, WP_134910428.1